Biosynthesis of siderophore group nonribosomal peptides in Bacteroides fragilis (strain 638R)
Subsystem of Path2Models BMID000000141545, a genome-scale metabolic model of Bacteroides fragilis (strain 638R). It holds 1 reaction and 2 genes.
The model assigns no subsystems; reactions are grouped by the KEGG pathway of their KEGG reaction, so a group may be only a fragment of its pathway. Arrows are two-way because the pipeline did not curate directions.

1. chorismate hydroxymutase (MNXR3070_i), EC 5.4.4.2, 5.4.99.6
   chorismate(2-) ⇌ isochorismate(2-)  (intracellular)
   Genes: BF638R_1315 or MetaCyc_GHND_1258_MONOMER